Reactions with no subsystem in Escherichia coli P0301867 11
Subsystem of AGORA2 Escherichia coli P0301867 11, a genome-scale metabolic model of Escherichia coli P0301867 11, version 2.01. It holds 36 reactions and 11 genes.

- ADP [cytosol] + 4 H+ [periplasm] + phosphate [cytosol] => ATP [cytosol] + H2O [cytosol] + 3 H+ [cytosol]. ATP synthase (four protons for one ATP), periplasmatic, no gene assigned.
- 2 H+ [cytosol] + 0.5 O2 [cytosol] + Ubiquinol-8 [cytosol] => H2O [cytosol] + 2 H+ [periplasm] + Ubiquinone-8 [cytosol]. cytochrome oxidase bd (ubiquinol-8: 2 protons), periplasmatic, no gene assigned.
- Formate [cytosol] + 3 H+ [cytosol] + Ubiquinone-8 [cytosol] => CO2 [cytosol] + 2 H+ [periplasm] + Ubiquinol-8 [cytosol]. formate dehydrogenase (quinone-8: 2 protons), periplasmatic, no gene assigned.
- Reduced FMN + Isethionic acid + O2 => FMN + glycolaldehyde + H2O + H+ + Sulfite in the cytosol. FMNH2-dependent monooxygenase (EC 1.14.14.5), encoded by ECP030186711_RS05765.
- Reduced FMN + methanesulfonate + O2 => formaldehyde + FMN + H2O + H+ + Sulfite in the cytosol. FMNH2-dependent monooxygenase (methanesulfonate) (EC 1.14.14.34, 1.14.14.5, 1.14.14.), encoded by ECP030186711_RS05765.
- ethanesulfonate + Reduced FMN + O2 => Acetaldehyde + FMN + H2O + H+ + Sulfite in the cytosol. FMNH2-dependent monooxygenase (ethanesulfonate), encoded by ECP030186711_RS05765.
- butanesulfonate + Reduced FMN + O2 => Butanal + FMN + H2O + H+ + Sulfite in the cytosol. FMNH2-dependent monooxygenase (butanesulfonate) (EC 1.14.14.5), encoded by ECP030186711_RS05765.
- Reduced FMN + hexanesulfonate + O2 => FMN + H2O + H+ + hexanal + Sulfite in the cytosol. FMN-dependent monooxygenase (hexanesulfonate), encoded by ECP030186711_RS05765.
- Reduced FMN + O2 + sulfoacetate => FMN + glyoxylate + H2O + H+ + Sulfite in the cytosol. FMNH2-dependent monooxygenase (sulfoacetate), encoded by ECP030186711_RS05765.
- Reduced ferredoxin + NADP+ => Oxidized ferredoxin + H+ + NADPH in the cytosol. frdo (EC 1.18.1.2), encoded by ECP030186711_RS22245.
- Reduced ferredoxin => Oxidized ferredoxin + Hydrogen in the cytosol. hydrogen:ferredoxin oxidoreductase (EC 1.12.7.2), no gene assigned.
- Hydrogen [cytosol] + 2 H+ [cytosol] + Ubiquinone-8 [cytosol] => 2 H+ [periplasm] + Ubiquinol-8 [cytosol]. hydrogenase (ubiquinone-8: 2 protons), periplasmatic, no gene assigned.
- Hydrogen [cytosol] + 2 H+ [cytosol] + Menaquinone 8 [cytosol] => 2 H+ [periplasm] + Menaquinol 8 [cytosol]. Hydrogenase (menaquinone8: 2 protons), periplasmatic, no gene assigned.
- 4 H+ [cytosol] + Menaquinol 8 [cytosol] + 0.5 O2 [cytosol] => H2O [cytosol] + 4 H+ [periplasm] + Menaquinone 8 [cytosol]. Cytochrome oxidase, proton pump (Menaquinol), periplasmatic, no gene assigned.
- H+ + Menaquinone 8 + NADH => Menaquinol 8 + NAD+ in the cytosol. NADH dehydrogenase (menaquinone-8 & 0 protons) (EC 1.6.5.3), encoded by ECP030186711_RS06685.
- 2 H+ [cytosol] + Menaquinol 8 [cytosol] + 0.5 O2 [cytosol] => H2O [cytosol] + 2 H+ [periplasm] + Menaquinone 8 [cytosol]. cytochrome oxidase bd (menaquinol-8: 2 protons), periplasmatic, no gene assigned.
- 0.0079397 10-Formyltetrahydrofolate + 0.0079397 2-Demethylmenaquinone 8 + 0.0079397 5-Methyltetrahydrofolate + 0.0079397 acyl carrier protein + 0.0018061 Peptidoglycan polymer (n subunits) + 0.0079397 Adenosylcobalamin + 0.26756 L-alanine + 0.0079397 S-Adenosyl-L-methionine + 0.1934 L-arginine + 0.14833 L-asparagine + 0.14833 L-aspartate + 41.2914 ATP + 0.0079397 calcium(2+) + 0.0079397 Chloride + 0.0085871 cardiolipin (tetraoctadecanoyl, n-C18:0) + 0.0085871 cardiolipin (14-methyl-hexadecanoyl, anteiso-C17) + 0.0085871 cardiolipin (15-methyl-hexadecanoyl, iso-C17) + 0.0079397 CoA + 0.0079397 Co2+ + 0.025039 core oligosaccharide lipid A + 0.026124 CTP + 0.0079397 Cu2+ + 0.056954 L-cysteine + 0.013248 dATP + 0.013625 dCTP + 0.013625 dGTP + DNA replication + 0.02504 dTDP-L-rhamnose + 0.013248 dTTP + 0.0079397 FAD + 0.0079397 Fe2+ + 0.0079397 Fe3+ + 0.261 L-glutamine + 0.261 L-glutamate + 0.40933 Glycine + 0.0079397 Reduced glutathione + 0.042403 GTP + 41.257 H+ + 0.081948 L-histidine + 0.27043 L-isoleucine + 0.0079397 potassium + 0.02504 KDO(2)-lipid IV(A) with laurate + 0.34746 L-leucine + 0.3237 L-lysine + 0.1135 L-methionine + 0.0079397 magnesium + 0.0079397 Mn2+ + 0.0079397 Menaquinone 8 + 0.0079397 NAD+ + 0.0079397 NADP+ + 0.0085871 phosphatidylethanolamine (dioctadecanoyl, n-C18:0) + 0.0085871 Phosphatidylethanolamine (14-methyl-hexadecanoyl, anteiso-C17) + 0.0085871 Phosphatidylethanolamine (15-methyl-hexadecanoyl, iso-C17) + 0.0085871 Phosphatidylglycerol (dioctadecanoyl, n-C18:0) + 0.0085871 Phosphatidylglycerol (14-methyl-hexadecanoyl, anteiso-C17) + 0.0085871 Phosphatidylglycerol (15-methyl-hexadecanoyl, iso-C17) + 0.17619 L-phenylalanine + 0.0079397 Protoheme + 0.16103 L-proline + Protein biosynthesis + 0.0079397 Putrescine + 0.0079397 Pyridoxal 5-phosphate + 0.0079397 Ubiquinone-8 + 0.0079397 Riboflavin + RNA transcription + 0.21675 L-serine + 0.0079397 Siroheme + 0.0079397 sulfate + 0.0079397 Spermidine + 0.0079397 5,6,7,8-Tetrahydrofolate + 0.0079397 Thiamine diphosphate + 0.18684 L-threonine + 0.054496 L-tryptophan + 0.11104 L-tyrosine + 0.0018061 Undecaprenyl diphosphate + 0.028225 UTP + 0.30772 L-valine + 0.0079397 Zinc => 0.0072242 Peptidoglycan polymer (n-1 subunits) + 41.257 ADP + 0.0079397 apoprotein + Produced biomass + 0.0079397 Cobinamide + 0.0079397 5,6-Dimethylbenzimidazole + 45.354 H2O + 41.2491 phosphate + 0.18489 Diphosphate in the cytosol. bio1, no gene assigned.
- Dimethyl sulfoxide + Menaquinol 8 => Dimethyl sulfide + H2O + Menaquinone 8 in the cytosol. Dimethyl sulfoxide reductase (Menaquinol 8) (EC 1.8.5.3), encoded by ECP030186711_RS05555 and ECP030186711_RS05565 and ECP030186711_RS05560.
- Dimethyl sulfoxide [periplasm] + Menaquinol 8 [cytosol] => Dimethyl sulfide [periplasm] + H2O [periplasm] + Menaquinone 8 [cytosol]. Dimethyl sulfoxide reductase (Menaquinol), periplasmatic, no gene assigned.
- 2 H+ [periplasm] + 3 Menaquinol 8 [cytosol] + Nitrite [periplasm] => 2 H2O [periplasm] + 3 Menaquinone 8 [cytosol] + Ammonium [periplasm]. Ammonia-forming cytochrome c nitrite reductase, periplasmic (Menaquinol), periplasmatic, no gene assigned.
- 2 H+ [cytosol] + Menaquinol 8 [cytosol] + Nitrate [cytosol] => H2O [cytosol] + 2 H+ [periplasm] + Menaquinone 8 [cytosol] + Nitrite [cytosol]. Nitrate reductase (Menaquinol-8), periplasmatic, no gene assigned.
- 6 Ferricytochrome c + 2 H2O + Ammonium <=> 6 Ferrocytochrome C + 8 H+ + Nitrite in the cytosol. Cytochrome c nitrite reductase (EC 1.7.2.2), encoded by ECP030186711_RS23000.
- Menaquinol 8 [cytosol] + Nitrate [periplasm] => H2O [periplasm] + Menaquinone 8 [cytosol] + Nitrite [periplasm]. Respiratory nitrate reductase, periplasmic (Menaquinol), periplasmatic, no gene assigned.
- 2 H+ [periplasm] + Nitrite [periplasm] + 3 Ubiquinol-8 [cytosol] => 2 H2O [periplasm] + Ammonium [periplasm] + 3 Ubiquinone-8 [cytosol]. Ammonia-forming cytochrome c nitrite reductase, periplasmic (Ubiquinol), periplasmatic, no gene assigned.
- H+ + Menaquinol 8 + Trimethylamine N-oxide => H2O + Menaquinone 8 + trimethylamine in the cytosol. Trimethylamine N-oxide reductase (menaquinol 8) (EC 1.6.6.9), encoded by ECP030186711_RS05565 and ECP030186711_RS05555 and ECP030186711_RS05560.
- H+ [periplasm] + Menaquinol 8 [cytosol] + Trimethylamine N-oxide [periplasm] => H2O [periplasm] + Menaquinone 8 [cytosol] + trimethylamine [periplasm]. Trimethylamine N-oxide reductase menaquinol 8 (extracellular) irreversible, periplasmatic, no gene assigned.
- 2-Demethylmenaquinol 8 [cytosol] + H+ [periplasm] + Trimethylamine N-oxide [periplasm] <=> 2-Demethylmenaquinone 8 [cytosol] + H2O [periplasm] + trimethylamine [periplasm]. Trimethylamine N-oxide reductase demethylmenaquinol 8 (extracellular), periplasmatic, no gene assigned.
- 2-Demethylmenaquinone 8 + Hydrogen => 2-Demethylmenaquinol 8 in the cytosol. Hydrogenase (Demethylmenaquinone-8: 2 protons) (EC 1.12.99.6), encoded by (ECP030186711_RS16645 or ECP030186711_RS05970) and (ECP030186711_RS16630 or ECP030186711_RS05975).
- 2-Demethylmenaquinol 8 + Dimethyl sulfoxide => 2-Demethylmenaquinone 8 + Dimethyl sulfide + H2O in the cytosol. Dimethyl sulfoxide reductase (Demethylmenaquinol 8) (EC 1.8.5.3), encoded by ECP030186711_RS05560 and ECP030186711_RS05555 and ECP030186711_RS05565.
- 2-Demethylmenaquinone 8 + H+ + NADH => 2-Demethylmenaquinol 8 + NAD+ in the cytosol. NADH dehydrogenase (demethylmenaquinone-8 & 0 protons) (EC 1.6.5.3), encoded by ECP030186711_RS06685.
- 2-Demethylmenaquinol 8 [cytosol] + Dimethyl sulfoxide [periplasm] => 2-Demethylmenaquinone 8 [cytosol] + Dimethyl sulfide [periplasm] + H2O [periplasm]. Dimethyl sulfoxide reductase (2-demethylmenaquinone), periplasmatic, no gene assigned.
- 2-Demethylmenaquinol 8 + H+ + Trimethylamine N-oxide => 2-Demethylmenaquinone 8 + H2O + trimethylamine in the cytosol. Trimethylamine N-oxide reductase (demethylmenaquinol 8) (EC 1.6.6.9), encoded by ECP030186711_RS05565 and ECP030186711_RS05555 and ECP030186711_RS05560.
- H+ + NADH + Ubiquinone-8 => NAD+ + Ubiquinol-8 in the cytosol. NADH dehydrogenase (ubiquinone-8 ) (EC 1.6.5.3), encoded by ECP030186711_RS06685.
- 4.5 H+ [cytosol] + NADH [cytosol] + Ubiquinone-8 [cytosol] => 3.5 H+ [periplasm] + NAD+ [cytosol] + Ubiquinol-8 [cytosol]. NADH dehydrogenase (ubiquinone-8 & 3.5 protons), periplasmatic, no gene assigned.
- 2 H+ [cytosol] + Nitrate [cytosol] + Ubiquinol-8 [cytosol] => H2O [cytosol] + 2 H+ [periplasm] + Nitrite [cytosol] + Ubiquinone-8 [cytosol]. Nitrate reductase (Ubiquinol-8), periplasmatic, no gene assigned.
- Nitrate [periplasm] + Ubiquinol-8 [cytosol] => H2O [periplasm] + Nitrite [periplasm] + Ubiquinone-8 [cytosol]. Respiratory nitrate reductase, periplasmic (Ubiquinol), periplasmatic, no gene assigned.

Genes: ECP030186711_RS05555, ECP030186711_RS05565, ECP030186711_RS05560, ECP030186711_RS05765, ECP030186711_RS22245, ECP030186711_RS16645, ECP030186711_RS05970, ECP030186711_RS16630, ECP030186711_RS05975, ECP030186711_RS06685, ECP030186711_RS23000